# Cardiolipin Biosynthesis CL(10:0/16:0/20:1(11Z)/24:0) (SMP0004492, PW005290)

Organism: Saccharomyces cerevisiae
Category: Metabolite Pathway / Metabolic

## Reactions and transport
1. Hydrogen Ion + Glycerone phosphate + NADPH => NADP + Glycerol 3-phosphate
2. (2E)-Hexadecenoyl-CoA + Glycerol 3-phosphate => Coenzyme A + 1-palmitoylglycerol 3-phosphate; catalyst: Glycerol-3-phosphate O-acyltransferase (GPT2, SCT1)
3. Palmityl-CoA + 1-palmitoylglycerol 3-phosphate => Coenzyme A + PA(10:0/16:0); catalyst: oleoyl-CoA: lysophosphatidate acyltransferase (LOA1, ALE1, TGL4, SLC1, TGL5)
4. Transport: PA(10:0/16:0) [Mitochondrial Outer Membrane] => PA(10:0/16:0) [Inner Membrane]; transporter: Ups1/Mdm35p heterodimer (UPS1, MDM35)
5. Transport: PA(10:0/16:0) [Endoplasmic Reticulum] => PA(10:0/16:0) [Mitochondrial Outer Membrane]; transporter: ERMES COMPLEX (MMM1, MDM12, MDM10, MDM34)
6. PA(10:0/16:0) + Cytidine triphosphate + Hydrogen Ion => CDP-DG(10:0/16:0) + Pyrophosphate; catalyst: Phosphatidate cytidylyltransferase (CDS1, TAM41); EC 2.7.7.41
7. CDP-DG(10:0/16:0) + Glycerol 3-phosphate => Cytidine monophosphate + PGP(16:0/16:0) + Hydrogen Ion; catalyst: CDP-diacylglycerol--glycerol-3-phosphate 3-phosphatidyltransferase (PGS1); EC 2.7.8.5
8. Water + PGP(16:0/16:0) => PG(16:0/16:0) + Phosphate; catalyst: Phosphatidylglycerophosphatase GEP4, mitochondrial (GEP4); EC 3.1.3.27
9. PG(16:0/16:0) + CDP-DG(20:1(11Z)/24:0) => Cytidine monophosphate + CL(10:0/16:0/20:1(11Z)/24:0) + Hydrogen Ion; catalyst: Cardiolipin synthase (CMP-forming) (CRD1); EC 2.7.8.41
10. CL(10:0/16:0/20:1(11Z)/24:0) => CL(10:0/16:0/20:1(11Z)/24:0) (the change is not specified)
11. CL(10:0/16:0/20:1(11Z)/24:0) => 1-MLCL(0:0/16:0/16:0/16:0); catalyst: lipase Cldp1 (CENPK1137D_3078)
12. 1-MLCL(0:0/16:0/16:0/16:0) => 2-MLCL(10:0/16:0/20:1(11Z)/0:0)
13. 2-MLCL(10:0/16:0/20:1(11Z)/0:0) => 2-MLCL(10:0/16:0/20:1(11Z)/0:0) (the change is not specified)
14. 2-MLCL(10:0/16:0/20:1(11Z)/0:0) => CL(10:0/16:0/20:1(11Z)/24:0); catalyst: transacylase Taz1p (CENPK1137D_1833)

## Proteins
Glycerol-3-phosphate O-acyltransferase 2 (GPT2, P36148); Glycerol-3-phosphate O-acyltransferase 1 (SCT1, P32784); acyl-CoA:lyso-phospholipid acyltransferase (ALE1, Q08548); Probable 1-acyl-sn-glycerol-3-phosphate acyltransferase (SLC1, P33333); Lipase 4 (TGL4, P36165); Lysophosphatidic acid:oleoyl-CoA acyltransferase 1 (LOA1, Q06508); Lipase 5 (TGL5, Q12043); CDP-diacylglycerol--glycerol-3-phosphate 3-phosphatidyltransferase (PGS1, P25578); Phosphatidate cytidylyltransferase, mitochondrial (TAM41, P53230); Phosphatidylglycerophosphatase GEP4, mitochondrial (GEP4, P38812); Protein UPS1, mitochondrial (UPS1, Q05776); Mitochondrial distribution and morphology protein 34 (MDM34, P53083); Phosphatidate cytidylyltransferase (CDS1, P38221); Mitochondrial distribution and morphology protein 35 (MDM35, O60200); Maintenance of mitochondrial morphology protein 1 (MMM1, P41800); Mitochondrial distribution and morphology protein 10 (MDM10, P18409); Mitochondrial distribution and morphology protein 12 (MDM12, Q92328); Cardiolipin synthase (CMP-forming) (CRD1, Q07560); lipase Cldp1 (CENPK1137D_3078, N1P9W4); transacylase Taz1p (CENPK1137D_1833, N1NWI7)

## Metabolites
(2E)-Hexadecenoyl-CoA; 1-MLCL(0:0/16:0/16:0/16:0); 1-palmitoylglycerol 3-phosphate; 2-MLCL(10:0/16:0/20:1(11Z)/0:0); CDP-DG(10:0/16:0); CDP-DG(20:1(11Z)/24:0); CL(10:0/16:0/20:1(11Z)/24:0); Coenzyme A; Cytidine monophosphate; Cytidine triphosphate; Glycerol 3-phosphate; Glycerone phosphate; Hydrogen Ion; NADP; NADPH; PA(10:0/16:0); PG(16:0/16:0); PGP(16:0/16:0); Palmityl-CoA; Phosphate; Pyrophosphate; Water

## Description
The biosynthesis of cardiolipin (CL) begins in the endoplasmic reticulum. Glycerone phosphate interacts with an NADPH resulting in the release of NADP and glycerol 3-phosphate. Glycerol 3-phosphate reacts with glycerol-3-phosphate O-acyltransferase resulting in the release of 1-acyl-sn-glycerol 3-phosphate (lysophosphatidic acid or LysoPA). The resulting compound reacts with an acyl-CoA via lysophosphatidate acyltransferase, resulting in the release of a phosphatidic acid (PA or 1,2-diacyl-sn-glycerol 3-phosphate). Phosphatidic acid is transported to the mitochondrial outer membrane. Once in, it gets transported into the mitochondrial inner membrane. The phosphatidic acid reacts with cytidine triphosphate through a phosphatidate cytidyltransferase resulting in the release of a CDP-diacylglycerol (CDP-DG). The resulting compound reacts with a glycerol 3-phosphate through a CDP-diacylglycerol-glycerol-3-phosphate 3-phosphatidyltransferase resulting in the release of cytidine monophosphate and phosphatidylglycerophosphate (PGP). PGP reacts with phosphatidylglycerophosphatase GEP4 resulting in the release of phosphatidylglycerol (PG). PG reacts with a CDP-DG through a cardiolipin synthase resulting in the release of CL and cytidine monophosphate. Cardiolipin remodelling begins with the removal of an acyl chain to form 1-monolysocardiolipin (1-MLCL) via the lipase Cld1p. This is followed by the enzyme Taz1p transferring an acyl chain from a phospholipid (e.g. phosphatidylcholine) to reform cardiolipin.

## References
PMID 8196651, PMID 7961476, PMID 15210723, PMID 7476212, PMID 8789261, PMID 9169874, PMID 11544256, PMID 8196765, PMID 24374639, PMID 7608137, PMID 1332308, PMID 8972579, PMID 8203164